A KEGG organism pathway
Organism: Agarivorans sp. Z349TD_7 (Prokaryotes > Bacteria > other Gammaproteobacteria > Agarivorans)
Derived from the reference map by orthology, which does not show that the pathway is active here.
Only part of this genome's gene assignments is listed here.

Reactions:
Acetyl-CoA => Malonyl-CoA. ATP + Acetyl-CoA + HCO3- <=> ADP + Orthophosphate + Malonyl-CoA (R00742, EC 6.4.1.2). Catalysed by acetyl-CoA carboxylase, biotin carboxylase subunit: accC (ACRRSZ_10610); acetyl-CoA carboxylase carboxyl transferase subunit beta: accD (ACRRSZ_20385).
Succinate <=> Fumarate. Quinone + Succinate <=> Hydroquinone + Fumarate (R02164, EC 1.3.5.1). Catalysed by succinate dehydrogenase flavoprotein subunit: sdhA (ACRRSZ_20595); succinate dehydrogenase iron-sulfur subunit: ACRRSZ_20590.
Oxaloacetate => (S)-Malate. (S)-Malate + NAD+ <=> Oxaloacetate + NADH + H+ (R00342, EC 1.1.1.37). Catalysed by malate dehydrogenase: mdh (ACRRSZ_11620).
Succinate => Succinyl-CoA. ATP + Succinate + CoA <=> ADP + Orthophosphate + Succinyl-CoA (R00405, EC 6.2.1.5). Catalysed by succinyl-CoA synthetase alpha subunit: sucD (ACRRSZ_20570); succinyl-CoA synthetase beta subunit: sucC (ACRRSZ_20575).
Isocitrate => cis-Aconitate. Isocitrate <=> cis-Aconitate + H2O (R01900, EC 4.2.1.3). Catalysed by aconitate hydratase 2 / 2-methylisocitrate dehydratase: acnB (ACRRSZ_11570).
cis-Aconitate => Citrate. Citrate <=> cis-Aconitate + H2O (R01325, EC 4.2.1.3). Catalysed by aconitate hydratase 2 / 2-methylisocitrate dehydratase: acnB.
Acetate => Acetyl-CoA. ATP + Acetate + CoA <=> AMP + Diphosphate + Acetyl-CoA (R00235, EC 6.2.1.1). Catalysed by acetyl-CoA synthetase: acs (ACRRSZ_10655).

The pathway described above: Carbon fixation pathways in prokaryotes - Agarivorans sp. Z349TD_7
KEGG pathway agaz00720
Class: Metabolism > Energy metabolism

Carbon fixation is an important pathway for autotrophs living in various environments. Plants and cyanobacteria fix CO2 as organic compounds using solar energy mainly by the reductive pentose phosphate cycle (also called Calvin cycle, Calvin-Benson cycle, or Calvin-Benson-Bassham cycle). There are, at least, five additional carbon fixation pathways known to exist in autotrophic bacteria and archaea, which differ in reducing compounds, energy source, and oxygen sensitivity of enzymes. (i) The reductive citric acid cycle (Arnon-Buchanan cycle) is found in microaerophiles and anaerobes, such as green sulfur bacteria. In one complete turn of this cycle, four molecules of CO2 are fixed by the enzymes that are sensitive to oxygen, resulting in the production of one molecule of oxaloacetate, which is itself an intermediate of the cycle. (ii) The reductive acetyl-CoA pathway (Wood-Ljungdahl pathway) is found in strictly anaerobic bacteria and archaea (Proteobacteria, Planctomycetes, Spirochaetes, and Euryarchaeota), some of which are methane-forming. A bifunctional enzyme, carbon monoxide dehydrogenase/acetyl-CoA synthase, catalyzes the reactions from CO2 to CO and from CO2 to a methyl group, and then to generate acetyl-CoA. (iii) The 3-hydroxypropionate bicycle is found in some green non-sulphur bacteria of the family Chloroflexaceae. In one complete turn of this bicycle, three molecules of bicarbonate are converted into one molecule of pyruvate. In addition, this bicycle provides the secondary benefit of useful intermediates for biosynthesis: acetyl-CoA, glyoxylate, and succinyl-CoA. (iv) The hydroxypropionate-hydroxybutyrate cycle is found in aerobic Crenarchaeota, Acidianus, Metallosphaera, and Sulfolobales. Some of the intermediates and the carboxylation reactions are the same as in the 3-hydroxypropionate bicycle. One complete turn of this cycle generates two molecules of acetyl-CoA, one of which is reutilized in the the cycle and the other is removed for cell material biosynthesis. (v) The dicarboxylate-hydroxybutyrate cycle was named after its intermediates: succinate (a kind of dicarboxylate) and hydroxybutyrate. This cycle has been found only in Ignicoccus hospitals, a strictly anaerobic hyperthermophilic archaea. Recent genome study suggests that this cycle may exist in Desulfurococcales (to which Ignicoccus belongs) and Thermoproteales (a taxon close to the origin of archaea). The first half of the cycle, from acetyl-CoA to succinate-CoA, corresponds to the reductive citric acid cycle and the latter half of the cycle, from succinate-CoA to two molecules of acetyl-CoA, corresponds to the hydroxypropionate-hydroxybutyrate cycle.
